One subsystem of blankName (saracardoso/Metabolic_Models), a genome-scale metabolic model of Homo sapiens: 32 reactions and 48 genes.

reaction | equation | compartment | EC | gene rule | PMID
MAR00712 | isocitrate + NADP+ => AKG + CO2 + NADPH | peroxisome | 1.1.1.42 | IDH1 or IDH2 | 15173171, 10521434
MAR03992 | 2 ferricytochrome B5 + NADH => 2 ferrocytochrome B5 + H+ + NAD+ | cytosol | 1.6.2.2 | CYB5R4 or CYB5R3 or CYB5R1 or CYB5R2 or CYB5R5 | 2500149, 6841358, 7294831, 8143727 Closed in the default model.
MAR04228 | 3-hydroxyanthranilate + O2 => 2-amino-3-carboxymuconate semialdehyde + H+ | cytosol | 1.13.11.6 | HAAO | 12007609
MAR04263 | H2O + NAD+ => AMP + 2 H+ + nicotinamide D-ribonucleotide | cytosol | 3.6.1.22 | NUDT12 | - Closed in the default model.
MAR04259 | H2O + nicotinamide D-ribonucleotide => H+ + NH3 + nicotinate ribonucleotide | cytosol | 3.5.1.42 | - | 7021549 Closed in the default model.
MAR04252 | H2O + nicotinate ribonucleotide => nicotinate D-ribonucleoside + Pi | cytosol | 3.1.3.5 | ACP3 or NT5C2 or NT5C1A or NT5C3A or NT5C or NT5E or NT5C3B or RBAK or NT5C1B or NT5M or NT5C1B-RDH14 | 11690631, 17405878, 6284244, 7999131
MAR04253 | ATP + nicotinate D-ribonucleoside => ADP + H+ + nicotinate ribonucleotide | cytosol | - | NMRK2 or NMRK1 | - Closed in the default model.
MAR04254 | H+ + nicotinate + PRPP <=> nicotinate ribonucleotide + PPi | cytosol | 2.4.2.11 | NAPRT | 17604275
MAR04257 | ATP + H+ + nicotinate ribonucleotide <=> deamido-NAD + PPi | cytosol | 2.7.7.1, 2.7.7.18 | NMNAT2 or NMNAT3 or NMNAT1 | -
MAR04255 | deamido-NAD + H2O => AMP + 2 H+ + nicotinate ribonucleotide | cytosol | 3.6.1.22, 3.6.1.9 | NUDT12 or ENPP3 or ENPP1 | 11579996, 11946484 Closed in the default model.
MAR04260 | ATP + deamido-NAD + glutamine + H2O => AMP + glutamate + H+ + NAD+ + PPi | cytosol | 6.3.5.1 | NADSYN1 | 11947665, 12547821, 2107886
MAR04261 | ATP + deamido-NAD + NH3 => AMP + NAD+ + PPi | cytosol | 6.3.5.1 | NADSYN1 | -
MAR04662 | nicotinate D-ribonucleoside + Pi => H+ + nicotinate + ribose-1-phosphate | cytosol | 2.4.2.1 | PNP | 2301, 37803
MAR08791 | H+ + nicotinamide + ribose-1-phosphate => nicotinamide ribonucleoside + Pi | cytosol | 2.4.2.1 | PNP | - Closed in the default model.
MAR04265 | ATP + nicotinamide ribonucleoside => ADP + H+ + nicotinamide D-ribonucleotide | cytosol | 2.7.1.22 | NMRK2 or NMRK1 | - Closed in the default model.
MAR04262 | nicotinamide D-ribonucleotide + PPi <=> H+ + nicotinamide + PRPP | cytosol | 2.4.2.12 | NAMPT | 12555668, 1443581, 14612543, 4344987, 6176238
MAR07676 | nicotinamide + SAM => 1-methylnicotinamide + SAH | cytosol | 2.1.1.1 | NNMT | -
MAR04251 | 2 H+ + PRPP + quinolinate => CO2 + nicotinate ribonucleotide + PPi | cytosol | 2.4.2.19 | QPRT | 17868694
MAR04264 | H2O + nicotinamide D-ribonucleotide => nicotinamide ribonucleoside + Pi | cytosol | 3.1.3.5 | ACP3 or NT5C2 or NT5C1A or NT5C3A or NT5C or NT5E or NT5C3B or NT5C1B or NT5M or NT5C1B-RDH14 | - Closed in the default model.
Nicotinamide-Nucleotide Adenylyltransferase | ATP + H+ + nicotinamide D-ribonucleotide => NAD+ + PPi | cytosol | 2.7.4.6 | NMNAT2 or NMNAT3 | -
MAR04267 | ATP + H+ + nicotinamide D-ribonucleotide => NAD+ + PPi | mitochondria | 2.7.7.1 | NMNAT2 or NMNAT3 or NMNAT1 | - Closed in the default model.
MAR04269 | ATP + NAD+ => ADP + H+ + NADP+ | cytosol | 2.7.1.23 | NADK or NADK2 | 11594753
MAR04270 | H2O + NADP+ => NAD+ + Pi | cytosol | 3.1.3.2 | ACP3 or ACP5 or ACP4 or ACP1 or PXYLP1 or ACP6 or ACP7 | - Closed in the default model.
MAR04276 | ATP + H+ + nicotinate ribonucleotide <=> deamido-NAD + PPi | nucleus | 2.7.7.1 | NMNAT1 | -
MAR04278 | ATP + deamido-NAD + NH3 => AMP + NAD+ + PPi | nucleus | 6.3.5.1 | NADSYN1 | -
MAR07142 | H2O + NAD+ => ADP-ribose + H+ + nicotinamide | extracellular | 3.2.2.5 | CD38 or BST1 | -
MAR07143 | H2O + NAD+ => ADP-ribose + H+ + nicotinamide | cytosol | 3.2.2.5 | CD38 or BST1 | -
MAR07623 | [protein]-L-arginine + NAD+ => [protein]-omega-N-(ADP-D-ribosyl)-L-arginine + H+ + nicotinamide | cytosol | 2.4.2.31 | SIRT6 or ART4 or ART1 or ART3 or ART5 | -
MAR07625 | [protein]-L-arginine + H2O + NAD+ => [protein] + H+ + N(omega)-(ADP-D-ribosyl)-L-arginine + nicotinamide | cytosol | 2.4.2.31 | SIRT6 or ART4 or ART1 or ART3 or ART5 | -
MAR07627 | H2O + NADP+ => ADP-ribose-2-phosphate + H+ + nicotinamide | cytosol | 3.2.2.5 | CD38 or BST1 | -
MAR08788 | H2O + NADP+ => ADP-ribose-2-phosphate + H+ + nicotinamide | extracellular | 3.2.2.5 | CD38 or BST1 | -
MAR08790 | ATP + H+ + nicotinamide D-ribonucleotide => NAD+ + PPi | nucleus | 2.7.7.1 | NMNAT1 | -

Genes: IDH1, IDH2, CYB5R4, CYB5R3, CYB5R1, CYB5R2, CYB5R5, HAAO, QPRT, ACP3, NT5C2, NT5C1A, NT5C3A, NT5C, NT5E, NT5C3B, RBAK, NT5C1B, NT5M, NT5C1B-RDH14, NMRK2, NMRK1, NAPRT, NUDT12, ENPP3, ENPP1, NMNAT2, NMNAT3, NMNAT1, NADSYN1, NAMPT, NADK, NADK2, ACP5, ACP4, ACP1, PXYLP1, ACP6, ACP7, PNP, CD38, BST1, SIRT6, ART4, ART1, ART3, ART5, NNMT

Subsystem: Nicotinate and nicotinamide metabolism